PlantCoreMetabolism v1.3.0 (cropsinsilico/tissue-specific-FBA-models): lysinebiosynthesisVI
Organism: an organism or community that the file does not name
14 reactions and 26 genes.

reaction | equation | compartment | EC | gene rule | PMID
ASPARTATEKIN-RXN:Aspartate kinase | 0.9 ATP + L-ASPARTATE + 0.1 aATP + 0.1 H+ => 0.2 aADP + 0.8 ADP + L-BETA-ASPARTYL-P | compartment p1 | 2.7.2.4 | Glyma.16G049300 or Glyma.02G066100 or Glyma.08G107800 or Glyma.19G102100 or Glyma.05G151100 or Glyma.18G002900 or Glyma.16G147300 | -
ASPARTATE-SEMIALDEHYDE-DEHYDROGENASE-RXN:Aspartate-semialdehyde dehydrogenase | H+ + L-BETA-ASPARTYL-P + NADPH => NADP + Pi + L-ASPARTATE-SEMIALDEHYDE | compartment p1 | 1.2.1.11 | Glyma.05G240700 or Glyma.08G047800 | -
DIHYDRODIPICSYN-RXN:dihydrodipicolinate synthase | L-ASPARTATE-SEMIALDEHYDE + Pyruvate => H+ + 2 H2O + 2-3-DIHYDRODIPICOLINATE | compartment p1 | 4.2.1.52 | Glyma.09G268200 or Glyma.18G221700 or Glyma.03G022300 | -
DIHYDROPICRED-RXN:Dihydrodipicolinate reductase | H+ + 2-3-DIHYDRODIPICOLINATE + NADPH => NADP + DELTA1-PIPERIDEINE-2-6-DICARBOXYLATE | compartment p1 | 1.3.1.26 | Glyma.07G060300 or Glyma.16G028900 | -
RXN-7737:NIL | DELTA1-PIPERIDEINE-2-6-DICARBOXYLATE + L-Glutamate + H+ + H2O => LL-DIAMINOPIMELATE + 2-KETOGLUTARATE | compartment p1 | 2.6.1.- | Glyma.14G167700 or Glyma.07G185700 or Glyma.08G063500 or Glyma.14G167600 or Glyma.15G051800 or Glyma.08G180600 | -
DIAMINOPIMEPIM-RXN:Diaminopimelate epimerase | LL-DIAMINOPIMELATE => MESO-DIAMINOPIMELATE | compartment p1 | 5.1.1.7 | Glyma.03G173400 or Glyma.19G174300 | -
DIAMINOPIMDECARB-RXN:Diaminopimelate decarboxylase | MESO-DIAMINOPIMELATE + H+ => L-Lysine + CARBON-DIOXIDE | compartment p1 | 4.1.1.20 | Glyma.10G053600 or Glyma.13G140700 or Glyma.19G182000 or Glyma.03G181200 | -
DIHYDROPICRED-RXN:Dihydrodipicolinate reductase | H+ + 2-3-DIHYDRODIPICOLINATE + NADH => NAD + DELTA1-PIPERIDEINE-2-6-DICARBOXYLATE | compartment p1 | 1.3.1.26 | Glyma.07G060300 or Glyma.16G028900 | -
DIHYDRODIPICSYN-RXN:dihydrodipicolinate synthase | L-ASPARTATE-SEMIALDEHYDE + Pyruvate => H+ + 2 H2O + 2-3-DIHYDRODIPICOLINATE | compartment p2 | 4.2.1.52 | Glyma.09G268200 or Glyma.18G221700 or Glyma.03G022300 | -
DIHYDROPICRED-RXN:Dihydrodipicolinate reductase | 2-3-DIHYDRODIPICOLINATE + H+ + NADPH => DELTA1-PIPERIDEINE-2-6-DICARBOXYLATE + NADP | compartment p2 | 1.3.1.26 | Glyma.07G060300 or Glyma.16G028900 | -
RXN-7737:NIL | DELTA1-PIPERIDEINE-2-6-DICARBOXYLATE + L-Glutamate + H+ + H2O => LL-DIAMINOPIMELATE + 2-KETOGLUTARATE | compartment p2 | 2.6.1.- | Glyma.14G167700 or Glyma.07G185700 or Glyma.08G063500 or Glyma.14G167600 or Glyma.15G051800 or Glyma.08G180600 | -
DIAMINOPIMEPIM-RXN:Diaminopimelate epimerase | LL-DIAMINOPIMELATE => MESO-DIAMINOPIMELATE | compartment p2 | 5.1.1.7 | Glyma.03G173400 or Glyma.19G174300 | -
DIAMINOPIMDECARB-RXN:Diaminopimelate decarboxylase | MESO-DIAMINOPIMELATE + H+ => L-Lysine + CARBON-DIOXIDE | compartment p2 | 4.1.1.20 | Glyma.10G053600 or Glyma.13G140700 or Glyma.19G182000 or Glyma.03G181200 | -
DIHYDROPICRED-RXN:Dihydrodipicolinate reductase | H+ + 2-3-DIHYDRODIPICOLINATE + NADH => NAD + DELTA1-PIPERIDEINE-2-6-DICARBOXYLATE | compartment p2 | 1.3.1.26 | Glyma.07G060300 or Glyma.16G028900 | -

Genes: Glyma.10G053600, Glyma.13G140700, Glyma.19G182000, Glyma.03G181200, Glyma.03G173400, Glyma.19G174300, Glyma.16G049300, Glyma.02G066100, Glyma.08G107800, Glyma.19G102100, Glyma.05G151100, Glyma.18G002900, Glyma.16G147300, Glyma.05G240700, Glyma.08G047800, Glyma.07G060300, Glyma.16G028900, Glyma.14G167700, Glyma.07G185700, Glyma.08G063500, Glyma.14G167600, Glyma.15G051800, Glyma.08G180600, Glyma.09G268200, Glyma.18G221700, Glyma.03G022300